Path2Models BMID000000142085: Lysine degradation
Organism: Salmonella enterica subsp. enterica serovar Heidelberg str. B182
6 reactions and 6 genes.
The model assigns no subsystems; reactions are grouped by the KEGG pathway of their KEGG reaction, so a group may be only a fragment of its pathway. Arrows are two-way because the pipeline did not curate directions.

1. (S)-3-Hydroxybutanoyl-CoA:NAD+ oxidoreductase (MNXR2899_i), EC 1.1.1.157, 1.1.1.211, 1.1.1.35
   H(+) + NADH(2-) + acetoacetyl-CoA(4-) ⇌ (S)-3-hydroxybutanoyl-CoA(4-) + NAD(+)  (intracellular)
   Genes: SU5_02983 or SU5_091

2. (S)-3-Hydroxybutanoyl-CoA hydro-lyase (MNXR1863_i), EC 4.2.1.-, 4.2.1.116, 4.2.1.17, 4.2.1.55
   H2O + crotonoyl-CoA(4-) ⇌ (S)-3-hydroxybutanoyl-CoA(4-)  (intracellular)
   Genes: SU5_02983 or SU5_091

3. Butanoyl-CoA:(acceptor) 2,3-oxidoreductase (MNXR410_i), EC 1.3.1.44, 1.3.8.1, 1.3.99.2
   H(+) + NADH(2-) + crotonoyl-CoA(4-) ⇌ butanoyl-CoA + NAD(+)  (intracellular)
   Genes: SU5_0945

4. Acetyl-CoA:acetyl-CoA C-acetyltransferase (MNXR341_i), EC 2.3.1.16, 2.3.1.9
   CoA + acetoacetyl-CoA(4-) ⇌ 2 acetyl-CoA(4-)  (intracellular)
   Genes: SU5_03509

5. 2-Oxoadipate:lipoamde 2-oxidoreductase(decarboxylating and acceptor-succinylating) (MNXR48472_i), EC 1.2.4.2
   2 H(+) + 2-oxoadipate(2-) + Enzyme N6-(lipoyl)lysine ⇌ CO(2) + [Dihydrolipoyllysine-residue succinyltransferase] S-glutaryldihydrolipoyllysine  (intracellular)
   Genes: SU5_01415

6. Glutaryl-CoA:dihydrolipoamide S-succinyltransferase (MNXR15077_i), EC 2.3.1.61
   dihydrolipoylprotein + glutaryl-CoA(5-) ⇌ CoA + [Dihydrolipoyllysine-residue succinyltransferase] S-glutaryldihydrolipoyllysine  (intracellular)
   Genes: SU5_01416

Genes: SU5_02983, SU5_091, SU5_03509, SU5_01415, SU5_01416, SU5_0945